One subsystem of SRR9220450.asm1 (Gibbons-Lab/2021_microbiome_course_data), a genome-scale metabolic model of an organism or community that the file does not name: 3 reactions and 7 genes.
The model file names no subsystems; reactions are grouped by the subsystem or pathway that their identifiers have in BiGG, VMH, KEGG or MetaCyc, so a group may be only a fragment of its pathway.

- FMN C17H19N4O9P + H2O => Phosphate + Riboflavin C17H20N4O6 in the cytosol. Acid phosphatase (FMN) (EC 3.1.3.102, 3.1.3.2), encoded by k141_118_426 or k141_18_100 or k141_56_43 or k141_78_37. Rhea 35587, 35588; KEGG R00548; MetaNetX MNXR95393.
- GTP + 3 H2O => 2 5 Diamino 6 hydroxy 4 5 phosphoribosylamino pyrimidine + Formate + 2 H+ + Diphosphate in the cytosol. GTP cyclohydrolase II, encoded by k141_118_79 or k141_34_113. MetaNetX MNXR100454.
- 2 5 Diamino 6 hydroxy 4 5 phosphoribosylamino pyrimidine + H2O + H+ => 5-Amino-6-(5'-phosphoribosylamino)uracil + Ammonium in the cytosol. Diaminohydroxyphosphoribosylaminopyrimidine deaminase, encoded by k141_18_134. MetaNetX MNXR97430.

Subsystem: Riboflavin metabolism